One subsystem of AGORA2 Escherichia coli 99 0839, a genome-scale metabolic model of Escherichia coli 99 0839, version 2.01: 29 reactions and 32 genes.

- chorismate + L-glutamine → 4-amino-4-deoxychorismate + L-glutamate in the cytosol. 4-amino-4-deoxychorismate synthase (EC 2.6.1.85), encoded by 1005432.3.2329_22.peg or 1005432.3.4054_21.peg.
- 4-amino-4-deoxychorismate → 4-Aminobenzoate + H+ + Pyruvate in the cytosol. 4-aminobenzoate synthase (EC 4.1.3.38), encoded by 1005432.3.1511.peg.
- 2-Amino-4-hydroxy-6-hydroxymethyl-7,8-dihydropteridine + 4-Aminobenzoate → Dihydropteroate + H2O in the cytosol. dihydropteroate synthase (EC 2.5.1.15), encoded by (BC42_RS06285 or WP_000764731.1) or WP_000445231.1.
- ATP + Dihydropteroate + L-glutamate → ADP + 7,8-Dihydrofolate + H+ + phosphate in the cytosol. dihydrofolate synthase (EC 6.3.2.12), encoded by 1005432.3.3058_11_19.peg.
- 7,8-Dihydrofolate + NADP+ ⇌ Folate + NADPH in the cytosol. dihydrofolate reductase (EC 1.5.1.3), encoded by BC42_RS14175 or (BC42_RS22740 or WP_000624372.1).
- 7,8-Dihydrofolate + H+ + NADPH ⇌ NADP+ + 5,6,7,8-Tetrahydrofolate in the cytosol. Dihydrofolate Reductase (EC 1.5.1.3), encoded by 1005432.3.151_12.peg.
- 5-formyltetrahydrofolate(2-) + L-glutamate ⇌ H+ + N-Formyl-L-glutamate + 5,6,7,8-Tetrahydrofolate in the cytosol. 5-Formyltetrahydrofolate:L-glutamate N-formiminotransferase, encoded by WP_000004459.1 or BC42_RS05715.
- ATP + L-glutamate + 5,6,7,8-Tetrahydrofolate → ADP + H+ + phosphate + Tetrahydrofolyl-[Glu](2) in the cytosol. TetrahydrofolateL-glutamate gamma-ligase (ADP-forming) (EC 6.3.2.17), encoded by 1005432.3.3058_11_19.peg.
- 5-Formiminotetrahydrofolate + L-glutamate ⇌ N-Formimidoyl-L-glutamate + H+ + 5,6,7,8-Tetrahydrofolate in the cytosol. Glutamate formiminotransferase (EC 2.1.2.5) @ Glutamate formyltransferase, encoded by WP_000004459.1 or BC42_RS05715.
- Glycine + NAD+ + 5,6,7,8-Tetrahydrofolate → CO2 + 5,10-Methylenetetrahydrofolate + NADH + Ammonium in the cytosol. Glycine Cleavage System (EC 2.1.2.10), encoded by BC42_RS09130 or WP_001028610.1.
- 5-Methyltetrahydrofolate + NADP+ ⇌ 2 H+ + 5,10-Methylenetetrahydrofolate + NADPH in the cytosol. methylenetetrahydrofolate reductase NADPH2 (EC 1.5.1.20), encoded by BC42_RS02385 or WP_001008791.1.
- 5,10-Methylenetetrahydrofolate + NADP+ ⇌ 5,10-Methenyltetrahydrofolate + NADPH in the cytosol. Methylenetetrahydrofolate Dehydrogenase (NADP) (EC 1.5.1.5), encoded by BC42_RS20180 and BC42_RS20180.
- 5-formyltetrahydrofolate(2-) + H+ ⇌ H2O + 5,10-Methenyltetrahydrofolate in the cytosol. aminomethyltransferase, encoded by BC42_RS09130 or WP_001028610.1.
- H2O + 5,10-Methenyltetrahydrofolate ⇌ 10-Formyltetrahydrofolate + H+ in the cytosol. Methenyltetrahydrofolate Cyclohydrolase (EC 3.5.4.9), encoded by BC42_RS20180 and BC42_RS20180.
- 10-Formyltetrahydrofolate + ATP + 4 L-glutamate → 10-formyltetrahydrofolate-[Glu](5) + ADP + 3 H2O + H+ + phosphate in the cytosol. Folylpolyglutamate Synthetase (10Fthf) (EC 6.3.2.17), encoded by BC42_RS09885 and BC42_RS09885.
- 10-Formyltetrahydrofolate + H2O → Formate + H+ + 5,6,7,8-Tetrahydrofolate in the cytosol. formyltetrahydrofolate deformylase (EC 3.5.1.10), encoded by BC42_RS15790 or WP_000555853.1.
- N2-Formyl-N1-(5-phospho-D-ribosyl)glycinamide + 2 H+ + 5,6,7,8-Tetrahydrofolate ⇌ N1-(5-Phospho-D-ribosyl)glycinamide + H2O + 5,10-Methenyltetrahydrofolate in the cytosol. rxn03005, encoded by BC42_RS09130 or WP_001028610.1.
- 2-Amino-4-hydroxy-6-hydroxymethyl-7,8-dihydropteridine diphosphate + 4-Aminobenzoate → Dihydropteroate + Diphosphate in the cytosol. dihydropteroate synthase (EC 2.5.1.15), encoded by 1005432.3.3849.peg.
- 7,8-dihydroneopterin 3-triphosphate(4-) + 3 H2O → Dihydroneopterin + 2 H+ + 3 phosphate in the cytosol. alkaline phosphatase (Dihydroneopterin) (EC 3.1.3.1), encoded by BC42_RS20935 or WP_001301493.1.
- Dihydroneopterin → 2-Amino-4-hydroxy-6-hydroxymethyl-7,8-dihydropteridine + glycolaldehyde in the cytosol. dihydroneopterin aldolase (EC 4.1.2.25), encoded by 1005432.3.3737_7.peg.
- 2-Amino-4-hydroxy-6-hydroxymethyl-7,8-dihydropteridine + ATP → 2-Amino-4-hydroxy-6-hydroxymethyl-7,8-dihydropteridine diphosphate + AMP + H+ in the cytosol. 2-amino-4-hydroxy-6-hydroxymethyldihydropteridine diphosphokinase (EC 2.7.6.3), encoded by 1005432.3.247.peg.
- meso-2,6-Diaminoheptanedioate + H2O + NADP+ ⇌ H+ + L-2-Amino-6-oxopimelate + NADPH + Ammonium in the cytosol. Meso-diaminopimelate D-dehydrogenase (EC 1.4.1.16), encoded by 1005432.3.3554.peg.
- 7,8-dihydroneopterin 3-triphosphate(4-) + H2O → Dihydroneopterin monophosphate + H+ + Diphosphate in the cytosol. Dihydroneopterin triphosphate pyrophosphatase (EC 3.6.1.-), no gene assigned.
- Dihydroneopterin monophosphate + H2O → Dihydroneopterin + phosphate in the cytosol. Dihydroneopterin monophosphate dephosphorylase (EC 3.6.1.-), no gene assigned.
- 5-formyltetrahydrofolate(2-) + ATP → ADP + 5,10-Methenyltetrahydrofolate + phosphate in the cytosol. 5-Formethyltetrahydrofolate Cyclo-Ligase (EC 6.3.3.2), encoded by BC42_RS07230 or WP_000192748.1.
- GTP + H2O → Formamidopyrimidine nucleoside triphosphate in the cytosol. GTP 7, 8-8, 9-Dihydrolase (EC 3.5.4.16), encoded by BC42_RS10645 or (WP_001065705.1 or BC42_RS03710).
- Formamidopyrimidine nucleoside triphosphate + H2O → 2,5-Diaminopyrimidine nucleoside triphosphate + Formate + H+ in the cytosol. Formamidopyrimidine Nucleoside Triphosphate 7, 8-8, 9-Dihydrolase (EC 3.5.4.16), encoded by BC42_RS10645 or (WP_001065705.1 or BC42_RS03710).
- 2,5-Diaminopyrimidine nucleoside triphosphate → 2,5-Diamino-6-(5-triphosphoryl-3,4-trihydroxy-2-oxopentyl)- amino-4-oxopyrimidine in the cytosol. GTP 7, 8-8, 9-Dihydrolase (EC 3.5.4.16), encoded by BC42_RS10645 or (WP_001065705.1 or BC42_RS03710).
- 7,8-dihydroneopterin 3-triphosphate(4-) + H2O → 2,5-Diamino-6-(5-triphosphoryl-3,4-trihydroxy-2-oxopentyl)- amino-4-oxopyrimidine in the cytosol. 2-Amino-4-Hydroxy-6- (Erythro-1, 2, 3-Trihydroxypropyl) Dihydropteridine Triphosphate 7, 8-8, 9-Dihydrolase (EC 3.5.4.16), encoded by BC42_RS10645 or (BC42_RS03710 or WP_001065705.1).

Genes: WP_000004459.1, BC42_RS05715, 1005432.3.1511.peg, 1005432.3.2329_22.peg, 1005432.3.4054_21.peg, BC42_RS20935, WP_001301493.1, 1005432.3.3554.peg, BC42_RS14175, BC42_RS22740, WP_000624372.1, 1005432.3.151_12.peg, 1005432.3.3058_11_19.peg, 1005432.3.3737_7.peg, BC42_RS06285, WP_000764731.1, WP_000445231.1, 1005432.3.3849.peg, BC42_RS09130, WP_001028610.1, BC42_RS09885, BC42_RS07230, WP_000192748.1, BC42_RS15790, WP_000555853.1, 1005432.3.247.peg, BC42_RS02385, WP_001008791.1, BC42_RS20180, BC42_RS10645, WP_001065705.1, BC42_RS03710

Subsystem: Folate metabolism